Pathway: Degradation of flavonoids - Streptococcus pyogenes MGAS8232 (serotype M18)
KEGG pathway spm00946
Organism: Streptococcus pyogenes MGAS8232 (serotype M18) (Prokaryotes > Bacteria > Bacilli > Streptococcus)
Projected from a reference pathway through KEGG orthologs, so not all of it need apply to this organism.
Class: Metabolism > Biosynthesis of other secondary metabolites

Flavonoids are polyphenolic compounds with the C6-C3-C6 skeleton structure. Natural flavonoids, including their O-glycoside and C-glycoside forms, are synthesized as plant secondary metabolites and thus ubiquitously found in foods of plant origin. Because of the potential health benefits of dietary flavonoids, there has been much interest in characterizing the involvement of gut microbiome and identifying key metabolites and their interactions. For example, equol metabolized from soy products is known to have estrogenic activity.

Reactions:
Daidzin => Daidzein. Daidzin + H2O <=> Daidzein + beta-D-Glucose (R13051, EC 3.2.1.21). Catalysed by beta-glucosidase: spyM18_1605.
Genistin => Genistein. Genistin + H2O <=> Genistein + beta-D-Glucose (R13052, EC 3.2.1.21). Catalysed by beta-glucosidase: spyM18_1605.
Isoquercitrin => Quercetin. Isoquercitrin + H2O <=> Quercetin + beta-D-Glucose (R13065, EC 3.2.1.21). Catalysed by beta-glucosidase: spyM18_1605.
Naringenin 7-O-beta-D-glucoside => Naringenin. Naringenin 7-O-beta-D-glucoside + H2O <=> Naringenin + beta-D-Glucose (R13081, EC 3.2.1.21). Catalysed by beta-glucosidase: spyM18_1605.
